Sphingolipid metabolism - Stenotrophomonas sp. 169
KEGG pathway steq00600
Organism: Stenotrophomonas sp. 169 (Prokaryotes > Bacteria > other Gammaproteobacteria > Stenotrophomonas)
Projected from a reference pathway through KEGG orthologs, so not all of it need apply to this organism.
Only part of this genome's gene assignments is listed here.
Class: Metabolism > Lipid metabolism

## Reactions
* Gangliotriaosylceramide-II3 sulfate => Lactosylceramide sulfate. Gangliotriaosylceramide-II3 sulfate + H2O <=> Lactosylceramide sulfate + N-Acetyl-D-galactosamine (R12963, EC 3.2.1.52). Catalysed by hexosaminidase: ICJ04_03500.
* Globoside => alpha-D-Galactosyl-(1->4)-beta-D-galactosyl-(1->4)-beta-D-glucosyl-(1<->1)-ceramide. alpha-D-Galactosyl-(1->4)-beta-D-galactosyl-(1->4)-beta-D-glucosyl-(1<->1)-ceramide + N-Acetyl-D-galactosamine <=> Globoside + H2O (R04184, EC 3.2.1.52). Catalysed by hexosaminidase: ICJ04_03500.
* N-Acetyl-D-galactosaminyl-(N-acetylneuraminyl)-D-galactosyl-D-glucosylceramide => GM3. N-Acetyl-D-galactosaminyl-(N-acetylneuraminyl)-D-galactosyl-D-glucosylceramide + H2O <=> GM3 + N-Acetyl-D-galactosamine (R04586, EC 3.2.1.52). Catalysed by hexosaminidase: ICJ04_03500.
* GA2 => Lactosylceramide. GA2 + H2O <=> Lactosylceramide + N-Acetyl-D-galactosamine (R03492, EC 3.2.1.52). Catalysed by hexosaminidase: ICJ04_03500.
